Cyanoamino acid metabolism - Neisseria meningitidis WUE 2594 (serogroup A)
KEGG pathway nmw00460
Organism: Neisseria meningitidis WUE 2594 (serogroup A) (Prokaryotes > Bacteria > Betaproteobacteria > Neisseria)
Genes are placed on KEGG's reference pathway by orthology. The organism may not use every step.
Class: Metabolism > Metabolism of other amino acids

[Reactions]
  L-Asparagine => L-Aspartate. L-Asparagine + H2O <=> L-Aspartate + Ammonia (R00485, EC 3.5.1.1). Catalysed by L-asparaginase: NMAA_1405.
  3-Cyano-L-alanine => gamma-Glutamyl-beta-cyanoalanine. 3-Cyano-L-alanine + L-Glutamate <=> gamma-Glutamyl-beta-cyanoalanine + H2O (R03970, EC 2.3.2.2). Catalysed by gamma-glutamyltranspeptidase / glutathione hydrolase: ggt (NMAA_0824).
  3-Aminopropiononitrile => gamma-Glutamyl-beta-aminopropiononitrile. 3-Aminopropiononitrile + L-Glutamate <=> gamma-Glutamyl-beta-aminopropiononitrile + H2O (R03971, EC 2.3.2.2). Catalysed by gamma-glutamyltranspeptidase / glutathione hydrolase: ggt.
  Glycine <=> L-Serine. 5,10-Methylenetetrahydrofolate + Glycine + H2O <=> Tetrahydrofolate + L-Serine (R00945, EC 2.1.2.1). Catalysed by glycine hydroxymethyltransferase: glyA (NMAA_0822).
